One subsystem of SRR9206426.asm1 (Gibbons-Lab/2021_microbiome_course_data), a genome-scale metabolic model of an organism or community that the file does not name: 21 reactions and 8 genes.
The model file names no subsystems; reactions are grouped by the subsystem or pathway that their identifiers have in BiGG, VMH, KEGG or MetaCyc, so a group may be only a fragment of its pathway.

1. DATP:uridine 5'-phosphotransferase, EC 2.7.1.48
   DATP + Uridine -> DADP + H+ + UMP  (cytosol)
   Genes: k141_41_49

2. DCMP deaminase, EC 3.5.4.12
   DCMP + H2O + H+ -> DUMP + Ammonium  (cytosol)
   Genes: k141_12_59 or k141_49_267

3. DGTP:uridine 5'-phosphotransferase, EC 2.7.1.48
   DGTP + Uridine -> DGDP + H+ + UMP  (cytosol)
   Genes: k141_41_49

4. Dihydropyrimidinase, EC 3.5.2.2
   5,6-dihydrouracil + H2O -> N-Carbamoyl-beta-alanine + H+  (cytosol)
   Genes: k141_49_304

5. Beta-ureidopropionase, EC 3.5.1.6
   N-Carbamoyl-beta-alanine + H2O + 2 H+ -> Beta-Alanine + CO2 + Ammonium  (cytosol)
   Genes: k141_26_130

6. DTTP:uridine 5'-phosphotransferase, EC 2.7.1.48
   DTTP + Uridine -> DTDP + H+ + UMP  (cytosol)
   Genes: k141_41_49

7. Pyrimidine-nucleoside phosphorylase (cytosine), EC 2.4.2.2
   Cytosine + Alpha-D-Ribose 1-phosphate <-> Cytidine + Phosphate  (cytosol)

8. DATP:cytidine 5'-phosphotransferase, EC 2.7.1.48
   Cytidine + DATP -> CMP + DADP + H+  (cytosol)
   Genes: k141_41_49

9. DCTP:cytidine 5'-phosphotransferase, EC 2.7.1.48
   Cytidine + DCTP -> CMP + DCDP + H+  (cytosol)
   Genes: k141_41_49

10. DGTP:cytidine 5'-phosphotransferase, EC 2.7.1.48
   Cytidine + DGTP -> CMP + DGDP + H+  (cytosol)
   Genes: k141_41_49

11. DTTP:cytidine 5'-phosphotransferase, EC 2.7.1.48
   Cytidine + DTTP -> CMP + DTDP + H+  (cytosol)
   Genes: k141_41_49

12. DUTP:cytidine 5'-phosphotransferase, EC 2.7.1.48
   Cytidine + DUTP <-> CMP + DUDP + H+  (cytosol)
   Genes: k141_41_49

13. ITP:cytidine 5'-phosphotransferase, EC 2.7.1.48
   Cytidine + ITP -> CMP + H+ + IDP  (cytosol)
   Genes: k141_41_49 or k141_49_361

14. Pyruvate kinase(5), EC 2.7.1.40
   H+ + IDP + Phosphoenolpyruvate -> ITP + Pyruvate  (cytosol)
   Genes: k141_43_267

15. Uridine kinase (ITP:Uridine), EC 2.7.1.48
   ITP + Uridine -> H+ + IDP + UMP  (cytosol)
   Genes: k141_41_49 or k141_49_361

16. UTP:cytidine 5'-phosphotransferase, EC 2.7.1.48
   Cytidine + UTP -> CMP + H+ + UDP  (cytosol)
   Genes: k141_41_49

17. RNTR3_2
   CTP + Reduced FMN -> DCTP + FMN C17H19N4O9P + H2O  (cytosol)
   Genes: k141_38_45

18. DCTP:uridine 5'-phosphotransferase, EC 2.7.1.48
   DCTP + Uridine -> DCDP + H+ + UMP  (cytosol)
   Genes: k141_41_49

19. RNTR4_2
   Reduced FMN + UTP -> DUTP + FMN C17H19N4O9P + H2O  (cytosol)
   Genes: k141_38_45

20. DUTP:uridine 5'-phosphotransferase, EC 2.7.1.48
   DUTP + Uridine -> DUDP + H+ + UMP  (cytosol)
   Genes: k141_41_49

21. UTP:uridine 5'-phosphotransferase, EC 2.7.1.48
   Uridine + UTP -> H+ + UDP + UMP  (cytosol)
   Genes: k141_41_49

Genes: k141_26_130, k141_41_49, k141_12_59, k141_49_267, k141_49_304, k141_49_361, k141_43_267, k141_38_45

Subsystem: Pyrimidine metabolism